Taurine and hypotaurine metabolism - Staphylococcus aureus subsp. aureus JH9 (MRSA/VISA)
KEGG pathway saj00430
Organism: Staphylococcus aureus subsp. aureus JH9 (MRSA/VISA) (Prokaryotes > Bacteria > Bacilli > Staphylococcus)
The steps and any description are KEGG's general ones. This genome's genes are matched to them by orthology.
Class: Metabolism > Metabolism of other amino acids

## Phosphate acetyltransferase-acetate kinase pathway, acetyl-CoA => acetate (module M00579, complete in this genome)
Step 1: Acetyl-CoA <=> Acetyl phosphate. Acetyl-CoA + Orthophosphate <=> CoA + Acetyl phosphate (R00230, EC 2.3.1.8). Catalysed by phosphate acetyltransferase: SaurJH9_0611.
Step 2: Acetyl phosphate <=> Acetate. ATP + Acetate <=> ADP + Acetyl phosphate (R00315, EC 2.7.2.1). Catalysed by acetate kinase: SaurJH9_1767.

## Further reactions
L-Glutamate => 2-Oxoglutarate. L-Glutamate + NAD+ + H2O <=> 2-Oxoglutarate + Ammonia + NADH + H+ (R00243, EC 1.4.1.2). Catalysed by glutamate dehydrogenase: SaurJH9_0958.
Taurine => 5-L-Glutamyl-taurine. (5-L-Glutamyl)-peptide + Taurine <=> Peptide + 5-L-Glutamyl-taurine (R01687, EC 2.3.2.2). Catalysed by gamma-glutamyltranspeptidase / glutathione hydrolase: SaurJH9_0194.
L-Alanine <=> Pyruvate. L-Alanine + NAD+ + H2O <=> Pyruvate + Ammonia + NADH + H+ (R00396, EC 1.4.1.1). Catalysed by alanine dehydrogenase: SaurJH9_1499, SaurJH9_1765.

## Modules complete in this genome
Phosphate acetyltransferase-acetate kinase pathway, acetyl-CoA => acetate (M00579)
